One subsystem of KBase model GCF_000875755.1, a genome-scale metabolic model of Mycoplasma yeatsii GM274B: 19 reactions and 2 genes.
The model file names no subsystems; reactions are grouped by the subsystem or pathway that their identifiers have in BiGG, VMH, KEGG or MetaCyc, so a group may be only a fragment of its pathway.

reaction | equation | compartment | EC | gene rule | PMID
L-Glutamate:tRNA(Glu) ligase (AMP-forming) | ATP + L-Glutamate + tRNA-Glu => PPi + AMP + H+ + L-Glutamyl-tRNA-Glu | cytosol | 6.1.1.17, 6.1.1.24 | MYE_RS03760 | -
S-Adenosyl-L-methionine:precorrin-3B C17-methyltransferase | S-Adenosyl-L-methionine + Precorrin 3B <=> S-Adenosyl-homocysteine + 2 H+ + Precorrin 4 | cytosol | 2.1.1.131 | MYE_RS02775 | -
precorrin-3B C17-methyltransferase | S-Adenosyl-L-methionine + Cobalt-precorrin 3 <=> S-Adenosyl-homocysteine + Cobalt-precorrin 4 | cytosol | 2.1.1.131 | MYE_RS02775 | -
5-aminolevulinate hydro-lyase (adding 5-aminolevulinate and cyclizing; porphobilinogen-forming) | 2 5-Aminolevulinate => 2 H2O + H+ + Porphobilinogen | cytosol | 4.2.1.24 | - | -
porphobilinogen:(4-[2-carboxyethyl]-3-[carboxymethyl]pyrrol-2-yl)methyltransferase (hydrolysing) | H2O + 4 Porphobilinogen => 4 NH3 + Hydroxymethylbilane | cytosol | 2.5.1.61, 4.3.1.8 | - | -
Hydroxymethylbilane hydro-lyase(cyclizing) | Hydroxymethylbilane => H2O + UroporphyrinogenIII | cytosol | 4.2.1.75 | - | -
Uroporphyrinogen-III carboxy-lyase | 4 H+ + UroporphyrinogenIII => 4 CO2 + CoproporphyrinogenIII | cytosol | 4.1.1.37 | - | -
S-Adenosyl-L-methionine:uroporphyrin-III C-methyltransferase | 2 S-Adenosyl-L-methionine + UroporphyrinogenIII => 2 S-Adenosyl-homocysteine + H+ + Precorrin 2 | cytosol | 2.1.1.107 | - | -
S-Adenosyl-L-methionine:uroporphyrin-III C-methyltransferase | NAD + Precorrin 2 => NADH + 2 H+ + Sirohydrochlorin | cytosol | 1.3.1.76 | - | -
S-Adenosyl-L-methionine:uroporphyrin-III C-methyltransferase | Sirohydrochlorin + Fe2+ => 2 H+ + Siroheme | cytosol | 4.99.1.4 | - | -
ATP:cobinamide Cobeta-adenosyltransferase | ATP + H+ + Cobinamide => Triphosphate + Adenosyl cobinamide | cytosol | 2.5.1.17 | - | -
Adenosyl cobinamide kinase | ATP + Adenosyl cobinamide => ADP + H+ + Adenosyl cobinamide phosphate | cytosol | 2.7.1.156 | - | -
Adenosyl cobinamide phosphate guanyltransferase | GTP + Adenosyl cobinamide phosphate => PPi + H+ + Adenosylcobinamide-GDP | cytosol | 2.7.7.62 | - | -
Adenosylcobalamin 5'-phosphate synthase | alpha-Ribazole + Adenosylcobinamide-GDP => H+ + GMP + Calomide | cytosol | 2.7.8.26 | - | -
Nicotinate-nucleotide:dimethylbenzimidazole phospho-D-ribosyltransferase | Nicotinate ribonucleotide + Dimethylbenzimidazole => H+ + Niacin + alpha-Ribazole 5'-phosphate | cytosol | 2.4.2.21 | - | -
alpha-ribazole 5-phosphate phosphatase | H2O + alpha-Ribazole 5'-phosphate => Phosphate + alpha-Ribazole | cytosol | 3.1.3.73 | - | -
Fe(II):oxygen oxidoreductase | 2 H2O + 4 fe3 => O2 + 4 H+ + 4 Fe2+ | cytosol | 1.16.3.1 | - | -
protoheme ferro-lyase (protoporphyrin-forming) | Protoporphyrin + Fe2+ => Heme + 2 H+ | cytosol | 4.99.1.1 | - | -
Protoporphyrinogen-IX:oxygen oxidoreductase | 6 H2O + 2 Protoporphyrin => 3 O2 + 2 ProtoporphyrinogenIX | cytosol | 1.3.3.4 | - | -

Genes: MYE_RS03760, MYE_RS02775

Subsystem: Porphyrin and chlorophyll metabolism